Lysine biosynthesis in Levilactobacillus brevis
Subsystem of Lactobacillus brevis strain TMW 1.2112 (Tjmoutinho/Lactobacillus), a genome-scale metabolic model of Levilactobacillus brevis. It holds 3 reactions.
The model file names no subsystems; reactions are grouped by the subsystem or pathway that their identifiers have in BiGG, VMH, KEGG or MetaCyc, so a group may be only a fragment of its pathway.

reaction | equation | compartment | EC | gene rule | PMID
rxn03012 | L-2-Amino-6-oxopimelate -> H2O + H+ + tetrahydrodipicolinate | cytosol | 3.5.99.- | - | -
UDP-N-acetylmuramoyl-L-alanyl-D-glutamate:(L)-meso-2,6-diaminoheptanedioate gamma-ligase (ADP-forming) | ATP + meso-2,6-Diaminopimelate + UDP-N-acetylmuramoyl-L-alanyl-D-glutamate -> ADP + Phosphate + H+ + UDP-N-acetylmuramoyl-L-alanyl-D-gamma-glutamyl-meso-2-6-diaminopimelate | cytosol | 6.3.2.13 | - | -
UDP-N-acetylmuramoyl-L-alanyl-D-glutamyl-meso-2,6-diaminoheptanedioate:D-alanyl-D-alanine ligase(ADP-forming) | ATP + Ala-Ala + UDP-N-acetylmuramoyl-L-alanyl-D-gamma-glutamyl-meso-2-6-diaminopimelate -> ADP + Phosphate + H+ + UDP-N-acetylmuramoyl-L-alanyl-D-glutamyl-6-carboxy-L-lysyl-D-alanyl- D-alanine | cytosol | 6.3.2.10, 6.3.2.15 | - | -